One subsystem of GCA_036503815.1 (dienerlab/2026_strain_course), a genome-scale metabolic model of an organism or community that the file does not name: 5 reactions and 2 genes.

reaction | equation | compartment | EC | gene rule | PMID
Butanoyl-CoA:acetate CoA-transferase | Acetate + Butyryl-CoA <-> Acetyl-CoA + Butyrate | cytosol | 2.8.3.1, 2.8.3.8 | AP027764_1_2181 or AP027764_1_4060 | -
Acetoacetyl-CoA:acetate CoA-transferase | Acetate + Acetoacetyl-CoA <-> Acetyl-CoA + Acetoacetate | cytosol | 2.8.3.1, 2.8.3.8 | AP027764_1_2181 or AP027764_1_4060 | -
3-hydroxy-5-oxohexanoyl-CoA:acetate CoA-transferase | H+ + Acetyl-CoA + 3-Hydroxy-5-oxohexanoate <-> Acetate + 3-Hydroxy-5-oxohexanoyl-CoA | cytosol | 2.8.3.1, 2.8.3.8 | AP027764_1_2181 or AP027764_1_4060 | -
Acyl-CoA:acetate CoA-transferase | Acetate + Acyl-CoA -> H+ + Acetyl-CoA + Alkanate | cytosol | 2.8.3.1, 2.8.3.8 | AP027764_1_2181 or AP027764_1_4060 | -
Acetyl-CoA:hexanoate-CoA transferase | Acetyl-CoA + Hexanoate <-> Acetate + Hexanoyl-CoA | cytosol | 2.8.3.1, 2.8.3.8 | AP027764_1_2181 or AP027764_1_4060 | -

Subsystem: PHLOROGLUCINOL-DEG-PWY